Pseudomonas aeruginosa PAO1 SEED model (ModelSEED/ProjectNotebooks): Proline Synthesis
Organism: Pseudomonas aeruginosa PAO1
5 reactions and 4 genes.

1. ATP:L-glutamate 5-phosphotransferase, EC 2.7.2.11
   ATP + L-Glutamate + H+ <-> ADP + L-Glutamyl 5-phosphate  (cytosol)
   Genes: peg.4565

2. L-Glutamate-5-semialdehyde:NADP+ 5-oxidoreductase (phosphorylationg), EC 1.2.1.41
   NADPH + L-Glutamyl 5-phosphate -> NADP + Phosphate + L-Glutamate5-semialdehyde  (cytosol)
   Genes: peg.4006

3. L-Proline:NAD+ 5-oxidoreductase, EC 1.5.1.2
   NAD + L-Proline <-> NADH + H+ + 1-Pyrroline-5-carboxylate  (cytosol)
   Genes: peg.394

4. L-Proline:NADP+ 5-oxidoreductase, EC 1.5.1.2
   NADP + L-Proline <-> NADPH + H+ + 1-Pyrroline-5-carboxylate  (cytosol)
   Genes: peg.394

5. L-Glutamate:NADP+ oxidoreductase (deaminating), EC 1.4.1.3
   H2O + NADP + L-Glutamate <-> NADPH + NH3 + 2-Oxoglutarate + H+  (cytosol)
   Genes: peg.4588